Pentose phosphate pathway in Bacillus cereus HuB2 9
Subsystem of AGORA2 Bacillus cereus HuB2 9, a genome-scale metabolic model of Bacillus cereus HuB2 9, version 2.01. It holds 23 reactions and 36 genes.

reaction | equation | compartment | EC | gene rule | PMID
Deoxyribokinase | ATP + 2-deoxy-D-ribose → 2-deoxy-D-ribose 5-phosphate(2-) + ADP + H+ | cytosol | 2.7.1.15 | WP_001132875.1 or IGI_RS23685 | -
2-Deoxy-D-ribose-5-phosphate acetaldehyde-lyase | 2-deoxy-D-ribose 5-phosphate(2-) ⇌ Acetaldehyde + Glyceraldehyde 3-phosphate | cytosol | 4.1.2.4 | IGI_RS18225 | -
Transaldolase | Glyceraldehyde 3-phosphate + Sedoheptulose 7-phosphate ⇌ D-Erythrose 4-phosphate + D-Fructose 6-phosphate | cytosol | 2.2.1.2 | 1053209.3.2170_41.peg or 1053209.3.4794_41.peg | -
Sedoheptulose 1,7-bisphosphate D-glyceraldehyde-3-phosphate-lyase | Sedoheptulose 1,7-bisphosphate ⇌ Dihydroxyacetone phosphate + D-Erythrose 4-phosphate | cytosol | 4.1.2.13 | IGI_RS01165 | -
Transketolase | D-Erythrose 4-phosphate + D-xylulose 5-phosphate(2-) ⇌ D-Fructose 6-phosphate + Glyceraldehyde 3-phosphate | cytosol | 2.2.1.1 | 1053209.3.1883_42.peg or 1053209.3.2168_42.peg | -
D-xylulose-5-phosphate:thiamin diphosphate glycolaldehydetransferase | H+ + Thiamine diphosphate + D-xylulose 5-phosphate(2-) ⇌ alpha,beta-Dihydroxyethyl-ThDP + Glyceraldehyde 3-phosphate | cytosol | - | WP_000366442.1 | -
Transketolase | alpha-D-Ribose 5-phosphate + D-xylulose 5-phosphate(2-) ⇌ Glyceraldehyde 3-phosphate + Sedoheptulose 7-phosphate | cytosol | 2.2.1.1 | 1053209.3.1883_42.peg or 1053209.3.2168_42.peg | -
ATPSedoheptulose 7-phosphate 1-phosphotransferase | ATP + Sedoheptulose 7-phosphate → ADP + H+ + Sedoheptulose 1,7-bisphosphate | cytosol | 2.7.1.11 | IGI_RS04685 or (WP_000148219.1 or IGI_RS00305 or IGI_RS00310) | -
2-Deoxy-D-Ribose 1-Phosphate 1, 5-Phosphomutase Ec:5.4.2.7 | 2-Deoxy-D-ribose 1-phosphate ⇌ 2-deoxy-D-ribose 5-phosphate(2-) | cytosol | 5.4.2.7 | (IGI_RS07200 or WP_001046074.1) or (IGI_RS15905 or WP_000902144.1) | -
beta-D-Glucose-6-phosphateNADP+ 1-oxoreductase | beta-D-glucose 6-phosphate + NADP+ ⇌ 6-phospho-D-glucono-1,5-lactone + H+ + NADPH | cytosol | 1.1.1.49 | 1053209.3.2167_46.peg | -
6-Phosphogluconolactonase | 6-phospho-D-glucono-1,5-lactone + H2O → 6-Phospho-D-gluconate + H+ | cytosol | 3.1.1.31 | 1053209.3.2174_32.peg | -
Phosphogluconate Dehydrogenase | 6-Phospho-D-gluconate + NADP+ → CO2 + NADPH + D-ribulose 5-phosphate(2-) | cytosol | 1.1.1.351, 1.1.1.44 | 1053209.3.2169_18.peg or 1053209.3.3246_18.peg | -
Ribulose 5-Phosphate 3-Epimerase | D-ribulose 5-phosphate(2-) ⇌ D-xylulose 5-phosphate(2-) | cytosol | 5.1.3.1 | (WP_000589965.1 or IGI_RS08375) or (WP_000869430.1 or IGI_RS21210) | -
Ribose-5-Phosphate Isomerase | alpha-D-Ribose 5-phosphate ⇌ D-ribulose 5-phosphate(2-) | cytosol | 5.3.1.6 | 1053209.3.244_40.peg or 1053209.3.2733_39.peg | -
glucose 6-phosphate dehydrogenase | D-Glucose 6-phosphate + NADP+ → 6-phospho-D-glucono-1,5-lactone + H+ + NADPH | cytosol | - | 1053209.3.2167_46.peg | -
beta-D-Glucose:NAD+ 1-oxoreductase | beta D-glucose + NAD+ ⇌ Gluconolactone + H+ + NADH | cytosol | 1.1.1.47 | 1053209.3.1536_16.peg or 1053209.3.801_16.peg | -
D-Glucono-1,5-lactone lactonohydrolase | Gluconolactone + H2O ⇌ D-gluconate + H+ | cytosol | 3.1.1.17 | IGI_RS14605 | -
gluconokinase | ATP + D-gluconate → 6-Phospho-D-gluconate + ADP + H+ | cytosol | 2.7.1.12 | (IGI_RS16045 or IGI_RS10865) or (IGI_RS10865 or IGI_RS16045) | -
beta-D-Glucose:NADP+ 1-oxoreductase | beta D-glucose + NADP+ ⇌ Gluconolactone + H+ + NADPH | cytosol | 1.1.1.47 | 1053209.3.1536_16.peg or 1053209.3.801_16.peg | -
Phosphopentomutase | alpha-D-Ribose 1-phosphate ⇌ alpha-D-Ribose 5-phosphate | cytosol | 5.4.2.-, 5.4.2.2, 5.4.2.7 | (IGI_RS07200 or WP_001046074.1) or (IGI_RS15905 or WP_000902144.1) | -
Phosphoribosylpyrophosphate Synthetase | ATP + alpha-D-Ribose 5-phosphate ⇌ AMP + H+ + 5-Phospho-alpha-D-ribose 1-diphosphate | cytosol | 2.7.6.1 | WP_000107420.1 or IGI_RS00155 | -
Ribokinase | ATP + D-ribose → ADP + H+ + alpha-D-Ribose 5-phosphate | cytosol | 2.7.1.15 | WP_001132875.1 or IGI_RS23685 | -
D-Ribulokinase | ATP + D-ribulose → ADP + H+ + D-ribulose 5-phosphate(2-) | cytosol | 2.7.1.47 | WP_001056099.1 or IGI_RS24895 | -

Genes: WP_001132875.1, IGI_RS23685, IGI_RS18225, IGI_RS01165, IGI_RS14605, 1053209.3.2167_46.peg, 1053209.3.2169_18.peg, 1053209.3.3246_18.peg, IGI_RS16045, IGI_RS10865, 1053209.3.1536_16.peg, 1053209.3.801_16.peg, IGI_RS04685, WP_000148219.1, IGI_RS00305, IGI_RS00310, 1053209.3.2174_32.peg, IGI_RS07200, WP_001046074.1, IGI_RS15905, WP_000902144.1, WP_000107420.1, IGI_RS00155, WP_001056099.1, IGI_RS24895, WP_000589965.1, IGI_RS08375, WP_000869430.1, IGI_RS21210, 1053209.3.244_40.peg, 1053209.3.2733_39.peg, 1053209.3.2170_41.peg, 1053209.3.4794_41.peg, WP_000366442.1, 1053209.3.1883_42.peg, 1053209.3.2168_42.peg